De Novo Triacylglycerol Biosynthesis TG(10:0/i-12:0/a-21:0) (SMP0032077, PW032976)

Organism: Homo sapiens
Category: Metabolite Pathway / Metabolic

Summary:
A triglyceride (TG, triacylglycerol, TAG, or triacylglyceride) is an ester derived from glycerol and three fatty acids. Triglycerides are the main constituents of body fat in humans and other animals, as well as vegetable fat. They are also present in the blood to enable the bidirectional transference of adipose fat and blood glucose from the liver, and are a major component of human skin oils. (Wikipedia) De novo biosynthesis of triglycerides is also known as the phosphatidic acid pathway, and it is mainly associated with the liver and adipose tissue. All membrane-localized enzymes are coloured dark green in the image. First, dihydroxyacetone phosphate (or glycerone phosphate) from glycolysis is used by the cytosolic enzyme glycerol-3-phosphate dehydrogenase [NAD(+)] to synthesize sn-glycerol 3-phosphate. Second, the mitochondrial outer membrane enzyme glycerol-3-phosphate acyltransferase esterifies an acyl-group to the sn-1 position of sn-glycerol 3-phosphate to form 1-acyl-sn-glycerol 3-phosphate (lysophosphatidic acid or LPA). The next three steps are localized to the endoplasmic reticulum membrane. The enzyme 1-acyl-sn-glycerol-3-phosphate acyltransferase converts LPA into phosphatidic acid (1,2-diacyl-sn-glycerol 3-phosphate) by esterifying an acyl-group to the sn-2 position of the glycerol backbone. Next, magnesium-dependent phosphatidate phosphatase catalyzes the conversion of phosphatidic acid into diacylglycerol. Last, the enzyme diacylglycerol O-acyltransferase synthesizes triacylglycerol from diacylglycerol and a fatty acyl-CoA.

Steps:
1. NADH + Dihydroxyacetone phosphate + Hydrogen Ion => NAD + Glycerol 3-phosphate; catalyst: Glycerol-3-phosphate dehydrogenase [NAD(+)], cytoplasmic (GPD1)
2. Decanoyl-CoA + Glycerol 3-phosphate => Coenzyme A + LPA(10:0/0:0); catalyst: Glycerol-3-phosphate acyltransferase 1, mitochondrial (GPAM)
3. Isododecanoyl-CoA + LPA(10:0/0:0) => Coenzyme A + PA(10:0/i-12:0); catalyst: 1-acyl-sn-glycerol-3-phosphate acyltransferase alpha (AGPAT1)
4. Water + PA(10:0/i-12:0) => DG(10:0/i-12:0/0:0) + Phosphate; catalyst: Phosphatidate phosphatase LPIN1 (LPIN1)
5. DG(10:0/i-12:0/0:0) + Anteisoheneicosanoyl-CoA => Coenzyme A + TG(10:0/i-12:0/a-21:0); catalyst: Diacylglycerol O-acyltransferase 1 (DGAT1)

Linked pathways:
Glycolysis via Dihydroxyacetone phosphate

Proteins:
Glycerol-3-phosphate acyltransferase 1, mitochondrial (GPAM, Q9HCL2); Glycerol-3-phosphate dehydrogenase [NAD(+)], cytoplasmic (GPD1, P21695); 1-acyl-sn-glycerol-3-phosphate acyltransferase alpha (AGPAT1, Q99943); Diacylglycerol O-acyltransferase 1 (DGAT1, O75907); Phosphatidate phosphatase LPIN1 (LPIN1, Q14693)

Metabolites:
Anteisoheneicosanoyl-CoA; Coenzyme A; DG(10:0/i-12:0/0:0); Decanoyl-CoA; Dihydroxyacetone phosphate; Glycerol 3-phosphate; Hydrogen Ion; Isododecanoyl-CoA; LPA(10:0/0:0); NAD; NADH; PA(10:0/i-12:0); Phosphate; TG(10:0/i-12:0/a-21:0); Water

References:
PMID 18238778, PMID 21873652, PMID 16214399, PMID 8944226, PMID 24549054, PMID 7772607, PMID 14702039, PMID 17974005